One subsystem of Path2Models BMID000000142667, a genome-scale metabolic model of Belliella baltica (strain DSM 15883 / CIP 108006 / LMG 21964 / BA134): 25 reactions and 26 genes.
The model assigns no subsystems; reactions are grouped by the KEGG pathway of their KEGG reaction, so a group may be only a fragment of its pathway. Arrows are two-way because the pipeline did not curate directions.

- H(+) + oxalatosuccinate(3-) <=> CO(2) + 2-oxoglutarate in the intracellular. oxalosuccinate carboxy-lyase (2-oxoglutarate-forming) (EC 1.1.1.41, 1.1.1.42, 4.1.1.-), encoded by Belba_0102 or Belba_3853.
- 2 H(+) + 2-oxoglutarate + Thiamine diphosphate <=> CO(2) + 3-Carboxy-1-hydroxypropyl-ThPP in the intracellular. R00621 (EC 1.2.4.2), encoded by Belba_1340 or Belba_1341 or Belba_1343 or Belba_1843 or Belba_3555.
- [Dihydrolipoyllysine-residue succinyltransferase] S-succinyldihydrolipoyllysine + Thiamine diphosphate <=> 3-Carboxy-1-hydroxypropyl-ThPP + Enzyme N6-(lipoyl)lysine in the intracellular. R03316 (EC 1.2.4.2), encoded by Belba_1340 or Belba_1341 or Belba_1343 or Belba_1843 or Belba_3555.
- H(+) + [Dihydrolipoyllysine-residue acetyltransferase] S-acetyldihydrolipoyllysine + Thiamine diphosphate <=> 2-Hydroxyethyl-ThPP + Enzyme N6-(lipoyl)lysine in the intracellular. R03270 (EC 1.2.4.1), encoded by Belba_0058 or Belba_1154 or Belba_1343 or Belba_1843 or Belba_2265.
- H(+) + H(+) + pyruvate + Thiamine diphosphate <=> CO(2) + 2-Hydroxyethyl-ThPP in the intracellular. pyruvate:thiamin diphosphate acetaldehydetransferase (decarboxylating) (EC 1.2.4.1, 2.2.1.6, 4.1.1.1), encoded by Belba_0058 or Belba_1154 or Belba_0423 or Belba_0424 or Belba_3520 or Belba_1343 or Belba_1843 or Belba_2265.
- CO(2) + ADP + phosphoenolpyruvate <=> ATP + oxaloacetate in the intracellular. ATP:oxaloacetate carboxy-lyase (transphosphorylating;phosphoenolpyruvate-forming) (EC 4.1.1.49), encoded by Belba_2455 or Belba_3098.
- H2O + acetyl-CoA(4-) + oxaloacetate <=> H(+) + CoA + citrate in the intracellular. acetyl-CoA:oxaloacetate C-acetyltransferase (thioester-hydrolysing) (EC 2.3.3.1, 2.3.3.3, 4.1.3.7), encoded by Belba_3492.
- H2O + cis-aconitate(3-) <=> citrate in the intracellular. citrate hydro-lyase (cis-aconitate-forming) (EC 4.2.1.3, 4.2.1.4), encoded by Belba_2357 or Belba_2406.
- CoA + citrate + ATP <=> acetyl-CoA(4-) + oxaloacetate + ADP + phosphate in the intracellular. acetyl-CoA:oxaloacetate C-acetyltransferase [(pro-S)-carboxymethyl-forming, ADP-phosphorylating] (EC 2.3.3.8, 4.1.3.6), encoded by Belba_3492.
- dihydrolipoylprotein + acetyl-CoA(4-) <=> CoA + [Dihydrolipoyllysine-residue acetyltransferase] S-acetyldihydrolipoyllysine in the intracellular. acetyl-CoA:enzyme N6-(dihydrolipoyl)lysine S-acetyltransferase (EC 2.3.1.12), encoded by Belba_2265 or Belba_0058 or Belba_1154 or Belba_1343 or Belba_1843.
- H(+) + CO(2) + reduced ferredoxin + acetyl-CoA(4-) <=> CoA + oxidized ferredoxin + pyruvate in the intracellular. pyruvate:ferredoxin 2-oxidoreductase (CoA-acetylating) (EC 1.2.7.-, 1.2.7.1), encoded by Belba_0058 or Belba_1154 or Belba_1343 or Belba_1843 or Belba_2265.
- 2 H(+) + CO(2) + 2 reduced ferredoxin + succinyl-CoA(5-) <=> CoA + 2 oxidized ferredoxin + 2-oxoglutarate in the intracellular. 2-oxoglutarate:ferredoxin oxidoreductase (decarboxylating) (EC 1.2.7.3), encoded by Belba_1340 or Belba_1341 or Belba_1343 or Belba_1843 or Belba_3555.
- NAD(+) + isocitrate(3-) <=> NADH(2-) + CO(2) + 2-oxoglutarate in the intracellular. Isocitrate:NAD+ oxidoreductase (decarboxylating) (EC 1.1.1.286, 1.1.1.41), encoded by Belba_0102 or Belba_3853.
- H(+) + oxaloacetate + GTP <=> CO(2) + GDP(2-) + phosphoenolpyruvate in the intracellular. GTP:oxaloacetate carboxy-lyase (adding GTP;phosphoenolpyruvate-forming) (EC 4.1.1.32), encoded by Belba_2455 or Belba_3098.
- H(+) + CO(2) + phosphoenolpyruvate + IDP <=> ITP(3-) + oxaloacetate in the intracellular. ITP:oxaloacetate carboxy-lyase (adding ITP; phosphoenolpyruvate-forming) (EC 4.1.1.32, 4.1.1.49), encoded by Belba_2455 or Belba_3098.
- H(+) + phosphate + IDP + succinyl-CoA(5-) <=> CoA + succinate(2-) + ITP(3-) in the intracellular. Succinate:CoA ligase (IDP-forming) (EC 6.2.1.4), encoded by Belba_0015 or Belba_2465.
- ADP + phosphate + succinyl-CoA(5-) <=> CoA + succinate(2-) + ATP in the intracellular. Succinate:CoA ligase (ADP-forming) (EC 6.2.1.4, 6.2.1.5), encoded by Belba_0015 or Belba_2465.
- H(+) + CoA + succinate(2-) + GTP <=> GDP(2-) + phosphate + succinyl-CoA(5-) in the intracellular. Succinate:CoA ligase (GDP-forming) (EC 6.2.1.4), encoded by Belba_0015 or Belba_2465.
- dihydrolipoylprotein + succinyl-CoA(5-) <=> CoA + [Dihydrolipoyllysine-residue succinyltransferase] S-succinyldihydrolipoyllysine in the intracellular. succinyl-CoA:enzyme N6-(dihydrolipoyl)lysine S-succinyltransferase (EC 2.3.1.61), encoded by Belba_1341 or Belba_3555 or Belba_1340 or Belba_1343 or Belba_1843.
- succinate(2-) + Ubiquinone <=> Ubiquinol + fumarate(2-) in the intracellular. Succinate:ubiquinone oxidoreductase (EC 1.3.5.1), encoded by Belba_1888 or Belba_1889 or Belba_1890.
- H2O + fumarate(2-) <=> (S)-malate in the intracellular. (S)-malate hydro-lyase (fumarate-forming) (EC 4.2.1.2), encoded by Belba_0933.
- H(+) + NADH(2-) + oxaloacetate <=> NAD(+) + (S)-malate in the intracellular. (S)-malate:NAD+ oxidoreductase (EC 1.1.1.299, 1.1.1.37, 1.1.1.38), encoded by Belba_0394.
- H(+) + NADH(2-) + Enzyme N6-(lipoyl)lysine <=> dihydrolipoylprotein + NAD(+) in the intracellular. enzyme N6-(dihydrolipoyl)lysine:NAD+ oxidoreductase (EC 1.8.1.4), encoded by Belba_1343 or Belba_1843 or Belba_1340 or Belba_1341 or Belba_3555 or Belba_0214 or Belba_0058 or Belba_1154 or Belba_2265.
- H(+) + oxalatosuccinate(3-) + NADPH <=> NADP(+) + isocitrate(3-) in the intracellular. Isocitrate:NADP+ oxidoreductase (EC 1.1.1.42), encoded by Belba_0102 or Belba_3853.
- H2O + cis-aconitate(3-) <=> isocitrate(3-) in the intracellular. isocitrate hydro-lyase (cis-aconitate-forming) (EC 4.2.1.3), encoded by Belba_2357 or Belba_2406.

Subsystem: Citrate cycle (TCA cycle)